One subsystem of 2702.94 (emmamglass/bacterialvaginosis_interactions), a genome-scale metabolic model of Gardnerella vaginalis: 32 reactions and 37 genes.
The model file names no subsystems; reactions are grouped by the subsystem or pathway that their identifiers have in BiGG, VMH, KEGG or MetaCyc, so a group may be only a fragment of its pathway.
The model names genes by KEGG entries, such as cmed:FE773_04890. These are probably homologs, not this organism's own genes.

reaction | equation | compartment | EC | gene rule | PMID
CARBPSYN-RXN | H2CO3 + H2O + 2 ATP + L-Glutamine → 2 ADP + Phosphate + L-Glutamate + 2 H+ + Carbamoylphosphate | cytosol | 6.3.5.5 | haxi:HAALTHF_04080n or cmed:FE773_04890 or blm:BLLJ_1378 or bbi:BBIF_1245 | -
ASPCARBTRANS-RXN | L-Aspartate + Carbamoylphosphate → N-Carbamoyl-L-aspartate + Phosphate + H+ | cytosol | 2.1.3.2 | bbp:BBPR_0938 or bsca:BBSC_1268 | -
Dihydroorotase | H+ + N-Carbamoyl-L-aspartate ⇌ H2O + S-Dihydroorotate | cytosol | 3.5.2.3 | bcho:BcFMB_06925 | -
(S)-Dihydroorotate:Nad+ Oxidoreductase | S-Dihydroorotate + NAD ⇌ Orotate + NADH + H+ | cytosol | 1.3.1.14, 1.3.3.2 | bbp:BBPR_0215 or tsu:Tresu_2513 or pdo:PSDT_0831 | -
OPRT | Orotidylic acid + PPi + H+ ⇌ PRPP + Orotate | cytosol | 2.4.2.10 | bgx:ESN35_05180 or pdo:PSDT_1037 | -
UMP diphosphorylase | Uracil + PRPP → PPi + H+ + UMP | cytosol | 2.4.2.9 | sij:SCIP_0050 | -
Rxnqt-4150 | UMP + H2O → Phosphate + Uridine | cytosol | 3.1.3.5 | bih:BIP78_1623 or bpsc:BBPC_1832 or ibu:IB211_02953c | -
Cytidine Deaminase | Cytidine + H2O + H+ ⇌ Uridine + NH3 | cytosol | 3.5.4.5 | gva:HMPREF0424_0498 | -
Ump Kinase | ATP + H+ + UMP ⇌ ADP + UDP | cytosol | 2.7.4.14, 2.7.4.22, 2.7.4.4 | blo:BL1505 or cez:CBP52_04875 | -
(S)-dihydroorotate:quinone oxidoreductase | Chinone + S-Dihydroorotate ⇌ Quinol + Orotate | cytosol | 1.3.5.2 | bka:AH68_08320 | -
5'-Nucleotidase (Dcmp) | dCMP + H2O → Phosphate + Deoxycytidine | cytosol | 3.1.3.-, 3.1.3.5 | bih:BIP78_1623 or bpsc:BBPC_1832 or ibu:IB211_02953c | -
Deoxycytidine aminohydrolase | Deoxycytidine + H2O + H+ ⇌ Deoxyuridine + NH3 | cytosol | 3.5.4.14, 3.5.4.5 | gva:HMPREF0424_0498 | -
Cytidine-5'-Monophosphate Phosphohydrolase | CMP + H2O → Phosphate + Cytidine | cytosol | 3.1.3.5, 3.1.3.91 | bih:BIP78_1623 or bpsc:BBPC_1832 or ibu:IB211_02953c | -
ODCase | H+ + Orotidylic acid → CO2 + UMP | cytosol | 4.1.1.23 | pdo:PSDT_0833 | -
P1,P4-Bis(5'-Uridyl)-Tetraphosphate Uridylohydrolase | UppppU + H2O → UTP + H+ + UMP | cytosol | 3.6.1.17 | ruk:A4V00_00475 or pyw:PYWP30_01139 | -
CTP synthase | UTP + H2O + ATP + L-Glutamine → CTP + ADP + Phosphate + L-Glutamate + 2 H+ | cytosol | 6.3.4.2 | sij:SCIP_0599 | -
CTP aminohydrolase | H2O + CTP + H+ ⇌ NH3 + UTP | cytosol | 3.5.4.13 | bad:BAD_1580 | -
Utp:Ammonia Ligase (Adp-Forming) | ATP + NH3 + UTP → ADP + Phosphate + CTP + 2 H+ | cytosol | 6.3.4.2 | sij:SCIP_0599 | -
Cytidylate Kinase | ATP + CMP + H+ ⇌ ADP + CDP | cytosol | 2.7.4.14, 2.7.4.25 | cez:CBP52_04875 | -
2'-Deoxycytidine diphosphate:oxidized-thioredoxin 2'-oxidoreductase | CDP + trdrd ⇌ dCDP + H2O + trdox | cytosol | 1.17.4.1 | ths:TES1_0017 or bsca:BBSC_0203 or jpo:G7058_09485 or bast:BAST_1383 | -
Cytidylate Kinase | ATP + H+ + dCMP ⇌ ADP + dCDP | cytosol | 2.7.4.14, 2.7.4.25 | cez:CBP52_04875 | -
Thioredoxin Reductase (Nadph) | NADPH + H+ + trdox ⇌ NADP + trdrd | cytosol | 1.6.4.5, 1.8.1.9 | mmin:MMIN_38450 or bsca:BBSC_2564 | -
2'-Deoxyuridine 5'-diphosphate:oxidized-thioredoxin | UDP + trdrd ⇌ dUDP + H2O + trdox | cytosol | 1.17.4.1 | ths:TES1_0017 or bsca:BBSC_0203 or jpo:G7058_09485 or bast:BAST_1383 | -
ATP:dUMP phosphotransferase | ATP + H+ + dUMP ⇌ ADP + dUDP | cytosol | 2.7.4.4, 2.7.4.9 | sij:SCIP_1292 | -
Atp:Dudp Phosphotransferase | ATP + dUDP ⇌ ADP + dUTP | cytosol | 2.7.4.6 | - | -
Dutp Pyrophosphatase | dUTP + H2O → dUMP + PPi + 2 H+ | cytosol | 3.6.1.19, 3.6.1.23 | badl:BADO_0238 or cst:CLOST_0588 or bka:AH68_06960 | -
5'-Nucleotidase (Dump) | H2O + dUMP → Phosphate + Deoxyuridine | cytosol | 3.1.3.5 | bih:BIP78_1623 or bpsc:BBPC_1832 or ibu:IB211_02953c | -
5,10-Methylenetetrahydrofolate:dUMP C-methyltransferase | 5-10-Methylenetetrahydrofolate + dUMP → dTMP + Dihydrofolate | cytosol | 2.1.1.45 | bni:BANAN_02385 | -
5'-nucleotidase (dTMP) | dTMP + H2O → Thymidine + Phosphate | cytosol | 3.1.3.35, 3.1.3.5 | bih:BIP78_1623 or bpsc:BBPC_1832 or ibu:IB211_02953c | -
Thymidylate Kinase | ATP + H+ + dTMP ⇌ dTDP + ADP | cytosol | 2.7.4.12, 2.7.4.13, 2.7.4.9 | sij:SCIP_1292 | -
Dctp Deaminase | dCTP + H2O + H+ ⇌ NH3 + dUTP | cytosol | 3.5.4.13 | bad:BAD_1580 | -
Cytidine-5'-Monophosphate Phosphoribohydrolase | H2O + CMP ⇌ Cytosine + alpha-D-Ribose 5-phosphate | cytosol | 3.2.2.10 | phei:NCTC12003_03069 | -

Subsystem: Pyrimidine metabolism